AGORA 1.03 Bifidobacterium coryneforme DSM 20216: Propanoate metabolism
Organism: Bifidobacterium coryneforme DSM 20216
8 reactions and 8 genes.

1. 2-Hydroxybutyrate:NAD+ Oxidoreductase, EC 1.1.1.27
   2-Hydroxybutyrate + NAD+ <-> 2-Oxobutanoate + H+ + NADH  (cytosol)
   Genes: g.244860.CDS.328

2. 2-Oxobutanoate formate lyase, EC 2.3.1, 2.3.1.54
   2-Oxobutanoate + CoA -> Formate + Propanoyl-CoA  (cytosol)
   Genes: g.244860.CDS.948

3. Phosphate acetyltransferase, EC 2.3.1.222, 2.3.1.8
   phosphate + Propanoyl-CoA -> CoA + Propanoyl phosphate  (cytosol)
   Genes: g.244860.CDS.714

4. Propionate kinase, EC 2.7.2.15
   ADP + Propanoyl phosphate <-> ATP + propionate  (cytosol)
   Genes: g.244860.CDS.855

5. S 2 Methyl 3 oxopropanoyl CoA pyruvate carboxyltransferase
   (S)-methylmalonyl-CoA(5-) + pyruvate <-> Oxaloacetate + Propanoyl-CoA  (cytosol)
   Genes: g.244860.CDS.780

6. Malonyl CoA pyruvate carboxytransferase
   Malonyl-CoA + pyruvate <-> Acetyl-CoA + Oxaloacetate  (cytosol)
   Genes: g.244860.CDS.780

7. Acetoacetyl Coenzyme A:Acetate Coa-Transferase, EC 6.2.1.16
   acetoacetate + ATP + CoA -> Acetoacetyl-CoA + AMP + Diphosphate  (cytosol)
   Genes: (g.244860.CDS.551 or g.244860.CDS.760) and unknown gene

8. 3-Oxopropanoate:NADP+ oxidoreductase (decarboxylating, CoA-acetylating)
   CoA + 3-oxopropanoate + NADP+ <-> H+ + Malonyl-CoA + NADPH  (cytosol)
   Genes: g.244860.CDS.1218